One subsystem of filtered-Reactions.tbl (DriesClose/Validation-PaRMMoSaHN), a genome-scale metabolic model of an organism or community that the file does not name: 32 reactions and 4 genes.

- H+ + NADH + But-2-enoyl-[acyl-carrier protein] => NAD + Butyryl-ACP in the cytosol. Butyryl-[acyl-carrier protein]:malonyl-CoA C-acyltransferase(decarboxylating, oxoacyl- and enoyl-reducing) (EC 1.3.1.9), encoded by NOEMGP_14425 or NOEMGP_14430. KEGG R04429; MetaNetX MNXR108883.
- H+ + Butyryl-ACP + Malonyl-acyl-carrierprotein- => CO2 + 3-Oxohexanoyl-[acp] + ACP in the cytosol. butyryl-[acyl-carrier protein]:malonyl-[acyl-carrier-protein] C-acyltransferase (decarboxylating) (EC 2.3.1.179, 2.3.1.41), encoded by NOEMGP_14415 or NOEMGP_14430 or NOEMGP_14440. KEGG R04952; MetaNetX MNXR109245.
- H+ + NADH + (2E)-Tetradecenoyl-[acp] => NAD + Myristoyl-ACP in the cytosol. Tetradecanoyl-[acyl-carrier protein]:malonyl-CoA C-acyltransferase(decarboxylating, oxoacyl- and enoyl-reducing) (EC 1.3.1.9), encoded by NOEMGP_14425 or NOEMGP_14430. KEGG R04966; MetaNetX MNXR109255.
- H+ + Myristoyl-ACP + Malonyl-acyl-carrierprotein- => CO2 + 3-oxohexadecanoyl-acp + ACP in the cytosol. Tetradecanoyl-[acyl-carrier protein]:malonyl-[acyl-carrier-protein] C-acyltransferase (decarboxylating) (EC 2.3.1.179, 2.3.1.41), encoded by NOEMGP_14415 or NOEMGP_14430 or NOEMGP_14440. KEGG R04968; MetaNetX MNXR109257.
- H+ + NADH + (2E)-Dodecenoyl-[acp] => NAD + Dodecanoyl-ACP in the cytosol. Dodecanoyl-[acyl-carrier protein]:malonyl-CoA C-acyltransferase(decarboxylating, oxoacyl- and enoyl-reducing) (EC 1.3.1.9), encoded by NOEMGP_14425 or NOEMGP_14430. KEGG R04724; MetaNetX MNXR109080.
- H+ + Dodecanoyl-ACP + Malonyl-acyl-carrierprotein- => CO2 + 3-oxotetradecanoyl-acp + ACP in the cytosol. dodecanoyl-[acyl-carrier-protein]:malonyl-[acyl-carrier-protein] C-acyltransferase (decarboxylating) (EC 2.3.1.179, 2.3.1.41), encoded by NOEMGP_14415 or NOEMGP_14430 or NOEMGP_14440. KEGG R04726; MetaNetX MNXR109082.
- H+ + NADH + (2E)-Octenoyl-[acp] => NAD + Octanoyl-ACP in the cytosol. Octanoyl-[acyl-carrier protein]:malonyl-CoA C-acyltransferase(decarboxylating, oxoacyl- and enoyl-reducing) (EC 1.3.1.9), encoded by NOEMGP_14425 or NOEMGP_14430. KEGG R04958; MetaNetX MNXR109249.
- H+ + Octanoyl-ACP + Malonyl-acyl-carrierprotein- => CO2 + 3-oxodecanoyl-acp + ACP in the cytosol. Octanoyl-[acyl-carrier protein]:malonyl-[acyl-carrier-protein] C-acyltransferase (decarboxylating) (EC 2.3.1.179, 2.3.1.41), encoded by NOEMGP_14415 or NOEMGP_14430 or NOEMGP_14440. KEGG R04960; MetaNetX MNXR109251.
- H+ + NADH + (2E)-Hexenoyl-[acp] => NAD + Hexanoyl-ACP in the cytosol. Hexanoyl-[acyl-carrier protein]:malonyl-CoA C-acyltransferase(decarboxylating, oxoacyl- and enoyl-reducing) (EC 1.3.1.9), encoded by NOEMGP_14425 or NOEMGP_14430. KEGG R04955; MetaNetX MNXR109246.
- H+ + Hexanoyl-ACP + Malonyl-acyl-carrierprotein- => CO2 + 3-oxooctanoyl-acp + ACP in the cytosol. hexanoyl-[acyl-carrier protein]:malonyl-[acyl-carrier-protein] C-acyltransferase (decarboxylating) (EC 2.3.1.179, 2.3.1.41), encoded by NOEMGP_14415 or NOEMGP_14430 or NOEMGP_14440. KEGG R04957; MetaNetX MNXR109248.
- H+ + NADH + (2E)-Decenoyl-[acp] => NAD + Decanoyl-ACP in the cytosol. Decanoyl-[acyl-carrier protein]:malonyl-CoA C-acyltransferase(decarboxylating, oxoacyl- and enoyl-reducing) (EC 1.3.1.9), encoded by NOEMGP_14425 or NOEMGP_14430. KEGG R04961; MetaNetX MNXR109252.
- H+ + Decanoyl-ACP + Malonyl-acyl-carrierprotein- => CO2 + 3-oxododecanoyl-acp + ACP in the cytosol. Decanoyl-[acyl-carrier protein]:malonyl-[acyl-carrier-protein] C-acyltransferase (decarboxylating) (EC 2.3.1.179, 2.3.1.41), encoded by NOEMGP_14415 or NOEMGP_14430 or NOEMGP_14440. KEGG R04963; MetaNetX MNXR109254.
- H+ + NADH + (2E)-Hexadecenoyl-[acp] => NAD + hexadecanoyl-acp in the cytosol. Hexadecanoyl-[acyl-carrier protein]:malonyl-CoA C-acyltransferase(decarboxylating, oxoacyl- and enoyl-reducing) (EC 1.3.1.9), encoded by NOEMGP_14425 or NOEMGP_14430. KEGG R04969; MetaNetX MNXR109258.
- H+ + NADH + trans-2,3-Dehydroacyl-[acyl-carrier protein] => NAD + Acyl-[acyl-carrier protein] in the cytosol. acyl-[acyl-carrier-protein]:NAD+ oxidoreductase (EC 1.3.1.9), encoded by NOEMGP_14425. KEGG R01403; MetaNetX MNXR106970.
- H+ + NADH + (2E)-Octadecenoyl-[acp] => NAD + Stearoyl-[acyl-carrier protein] in the cytosol. rxn07579 (EC 1.3.1.9), encoded by NOEMGP_14425. KEGG R07765; MetaNetX MNXR111353.
- H+ + Malonyl-acyl-carrierprotein- + cis-dec-3-enoyl-[acyl-carrier protein] => CO2 + ACP + 3-oxo-cis-dodec-5-enoyl-[acyl-carrier protein] in the cytosol. 3-oxoacyl-[acyl-carrier-protein] synthase (n-C12:1) (EC 2.3.1.179, 2.3.1.41), encoded by NOEMGP_14440.
- H+ + NADH + trans-3-cis-5-dodecenoyl-[acyl-carrier protein] <=> NAD + cis-dodec-5-enoyl-[acyl-carrier protein] in the cytosol. enoyl-[acyl-carrier-protein] reductase (NADH) (n-C12:1) (EC 1.3.1.9), encoded by NOEMGP_14425.
- H+ + Malonyl-acyl-carrierprotein- + cis-dodec-5-enoyl-[acyl-carrier protein] => CO2 + ACP + 3-oxo-cis-myristol-7-eoyl-[acyl-carrier protein] in the cytosol. 3-oxoacyl-[acyl-carrier-protein] synthase (n-C14:1) (EC 2.3.1.179, 2.3.1.41), encoded by NOEMGP_14440.
- H+ + NADH + trans-3-cis-7-myristoleoyl-[acyl-carrier protein] <=> NAD + Tetradecenoyl-ACP in the cytosol. enoyl-[acyl-carrier-protein] reductase (NADH) (n-C14:1) (EC 1.3.1.9), encoded by NOEMGP_14425.
- H+ + Malonyl-acyl-carrierprotein- + Tetradecenoyl-ACP => CO2 + ACP + 3-oxo-cis-palm-9-eoyl-[acyl-carrier protein] in the cytosol. 3-oxoacyl-[acyl-carrier-protein] synthase (n-C16:1) (EC 2.3.1.179, 2.3.1.41), encoded by NOEMGP_14440.
- H+ + NADH + (2E)-Hexadecenoyl-[acp] => NAD + Palmitoyl-ACP in the cytosol. trans hexadecenoyl-[acp] reductase (EC 1.3.1.9), encoded by NOEMGP_14425.
- H+ + Malonyl-acyl-carrierprotein- + Palmitoyl-ACP => CO2 + ACP + 3-Oxooctadecanoyl-[acyl-carrier protein] in the cytosol. 3-oxoacyl-[acyl-carrier-protein] synthase (n-C18:0) (EC 2.3.1.179, 2.3.1.41), encoded by NOEMGP_14440.
- H+ + NADH + trans-3-cis-9-palmitoleoyl-[acyl-carrier protein] <=> NAD + Hexadecenoyl-ACP in the cytosol. enoyl-[acyl-carrier-protein] reductase (NADH) (n-C16:1) (EC 1.3.1.9), encoded by NOEMGP_14425.
- H+ + Malonyl-acyl-carrierprotein- + Hexadecenoyl-ACP => CO2 + ACP + 3-oxo-cis-vacc-11-enoyl-[acyl-carrier protein] in the cytosol. 3-oxoacyl-[acyl-carrier-protein] synthase (n-C18:1) (EC 2.3.1.179, 2.3.1.41), encoded by NOEMGP_14440.
- H+ + NADH + trans-3-cis-11-vacceoyl-[acyl-carrier protein] <=> NAD + Octadecenoyl-ACP in the cytosol. enoyl-[acyl-carrier-protein] reductase (NADH) (n-C18:1) (EC 1.3.1.9), encoded by NOEMGP_14425.
- 12 H+ + 8 NADPH + 4 Malonyl-acyl-carrierprotein- + Iso-C6:0 ACP => 4 CO2 + 4 H2O + 8 NADP + 4 ACP + Iso-C14:0 ACP in the cytosol. b-ketoacyl synthetase (Iso-C14:0) (EC 2.3.1.179, 2.3.1.41), encoded by NOEMGP_14440.
- 12 H+ + 8 NADPH + 4 Malonyl-acyl-carrierprotein- + Iso-C7:0 ACP => 4 CO2 + 4 H2O + 8 NADP + 4 ACP + iso-C15:0 ACP in the cytosol. b-ketoacyl synthetase (Iso-C15:0) (EC 2.3.1.179, 2.3.1.41), encoded by NOEMGP_14440.
- 15 H+ + 10 NADPH + 5 Malonyl-acyl-carrierprotein- + Fatty Acid (n-C5:0 ACP) => 5 CO2 + 5 H2O + 10 NADP + 5 ACP + pentadecanoyl-ACP (n-C15:0ACP) in the cytosol. b-ketoacyl synthetase (C15:0) (EC 2.3.1.179, 2.3.1.41), encoded by NOEMGP_14440.
- 15 H+ + 10 NADPH + 5 Malonyl-acyl-carrierprotein- + Iso-C6:0 ACP => 5 CO2 + 5 H2O + 10 NADP + 5 ACP + Iso-C16:0 ACP in the cytosol. b-ketoacyl synthetase (Iso-C16:0) (EC 2.3.1.179, 2.3.1.41), encoded by NOEMGP_14440.
- 18 H+ + 12 NADPH + 6 Malonyl-acyl-carrierprotein- + Fatty Acid (n-C5:0 ACP) => 6 CO2 + 6 H2O + 12 NADP + 6 ACP + heptadecanoyl-ACP (n-C17:0ACP) in the cytosol. b-ketoacyl synthetase (C17:0) (EC 2.3.1.179, 2.3.1.41), encoded by NOEMGP_14440.
- H+ + Malonyl-acyl-carrierprotein- => CO2 + Acetyl-ACP in the cytosol. MALONYL-ACPDECARBOX-RXN (EC 2.3.1.179, 2.3.1.41), encoded by NOEMGP_14440.
- H+ + Malonyl-acyl-carrierprotein- + Acetyl-ACP => CO2 + Acetoacetyl-ACP + ACP in the cytosol. Acyl-[acyl-carrier-protein]:malonyl-[acyl-carrier-protein] C-acyltransferase (decarboxylating) (EC 2.3.1.179, 2.3.1.41), encoded by NOEMGP_14415 or NOEMGP_14430 or NOEMGP_14440. KEGG R04355; MetaNetX MNXR100912.

Genes: NOEMGP_14425, NOEMGP_14430, NOEMGP_14415, NOEMGP_14440

Subsystem: gondoate biosynthesis (anaerobic)